AGORA2 Clostridioides difficile BI1: Urea cycle
Organism: Clostridioides difficile BI1
8 reactions and 5 genes.

1. N-acetylglutamate synthase, EC 2.3.1.1
   Acetyl-CoA + L-glutamate => N-acetyl-L-glutamate(2-) + CoA + H+  (cytosol)
   Genes: 699034.5.2031_19_1.peg or 699034.5.2031_19_1.peg

2. Acetylornithine deacetylase, reversible, EC 3.5.1.14, 3.5.1.16
   N(2)-acetyl-L-ornithine + H2O <=> Acetate + Ornithine  (cytosol)
   Genes: 699034.5.2029.peg

3. ornithine carbamoyltransferase, EC 2.1.3.3
   Carbamoyl phosphate + Ornithine <=> L-citrulline + H+ + phosphate  (cytosol)
   Genes: 699034.5.2028_21.peg

4. Ornithine Decarboxylase, EC 4.1.1.17
   H+ + Ornithine => CO2 + Putrescine  (cytosol)

5. Spermidine Synthase, EC 2.5.1.16
   S-Adenosylmethioninamine + Putrescine => 5-Methylthioadenosine + H+ + Spermidine  (cytosol)
   Genes: CDBI1_04305

6. N-acetyl-g-glutamyl-phosphate reductase, EC 1.2.1.38
   2-acetamido-5-oxopentanoate + NADP+ + phosphate <=> N-acetyl-L-gamma-glutamyl phosphate(3-) + H+ + NADPH  (cytosol)
   Genes: 699034.5.2030.peg

7. Arginase, EC 3.5.3.1
   L-arginine + H2O => Ornithine + Urea  (cytosol)

8. L-Glutamate 5-Semialdehyde Dehydratase (Spontaneous)
   L-Glutamate 5-semialdehyde => 1-Pyrroline-5-carboxylate + H2O + H+  (cytosol)